Transport, extracellular in Bacillus cereus VD102 (part 1 of 2)
Subsystem of AGORA2 Bacillus cereus VD102, a genome-scale metabolic model of Bacillus cereus VD102, version 2.01. It holds 205 reactions and 252 genes.

reaction | equation | compartment | EC | gene rule | PMID
2-Hydroxyphenylacetate transport in via proton symport reversible | 2-Hydroxyphenylacetate [extracellular space] + proton [extracellular space] ⇌ 2-Hydroxyphenylacetate [cytosol] + proton [cytosol] | several | - | - | -
2-Oxobutanoate transport via proton symport, reversible | 2-Oxobutanoate [extracellular space] + proton [extracellular space] ⇌ 2-Oxobutanoate [cytosol] + proton [cytosol] | several | - | - | -
3-Hydroxyphenylacetate transport in via proton symport reversible | 3-Hydroxyphenylacetate [extracellular space] + proton [extracellular space] ⇌ 3-Hydroxyphenylacetate [cytosol] + proton [cytosol] | several | - | - | -
(3,4-dihydroxyphenyl)acetate transport in via proton symport reversible | (3,4-dihydroxyphenyl)acetate [extracellular space] + proton [extracellular space] ⇌ (3,4-dihydroxyphenyl)acetate [cytosol] + proton [cytosol] | several | - | - | -
5-aminosalicylic acid permease | 5-Aminosalicylic Acid (Mesalamine) [extracellular space] ⇌ 5-Aminosalicylic Acid (Mesalamine) [cytosol] | several | - | - | -
5-Fluorouracil transport via Faciliated Diffusion | 5-Fluorouracil [extracellular space] ⇌ 5-Fluorouracil [cytosol] | several | - | 1053228.3.413.peg | -
Transport of 4-Aminobutyrate  via Proton Symport, Reversible | 4-Aminobutanoate [extracellular space] + proton [extracellular space] ⇌ 4-Aminobutanoate [cytosol] + proton [cytosol] | several | - | IIK_RS06360 | -
N-Acetyl-5-Aminosalicylic Acid permease | N-Acetyl-5-Aminosalicylic Acid [cytosol] ⇌ N-Acetyl-5-Aminosalicylic Acid [extracellular space] | several | - | - | -
Acetoacetate Transport via Proton Symport | Acetoacetate [extracellular space] + proton [extracellular space] ⇌ Acetoacetate [cytosol] + proton [cytosol] | several | - | IIK_RS08410 | -
Acetaldehyde Reversible Transport | Acetaldehyde [extracellular space] ⇌ Acetaldehyde [cytosol] | several | - | - | -
N-Acetyl-D-glucosamine transport via PEP:Pyr PTS | N-acetyl-D-glucosamine [extracellular space] + Phosphoenolpyruvate [cytosol] → N-acetyl-D-glucosamine 6-phosphate(2-) [cytosol] + Pyruvate [cytosol] | several | 2.7.1.69 | (IIK_RS04665 or IIK_RS22095) and unknown gene and IIK_RS04675 and (IIK_RS22095 or IIK_RS04665) | -
Transport of Pyruvate Reversible via Proton Symport | proton [extracellular space] + Pyruvate [extracellular space] ⇌ proton [cytosol] + Pyruvate [cytosol] | several | - | - | -
N-Acetylisoniazid permease | N-Acetylisoniazid [cytosol] ⇌ N-Acetylisoniazid [extracellular space] | several | - | - | -
R acetoin diffusion | (R)-Acetoin [extracellular space] ⇌ (R)-Acetoin [cytosol] | several | - | - | -
acetate transporter | Acetate [extracellular space] ⇌ Acetate [cytosol] | several | - | - | -
Adenosine Transport Cnt3 | Adenosine [extracellular space] + proton [extracellular space] ⇌ Adenosine [cytosol] + proton [cytosol] | several | - | IIK_RS25775 or IIK_RS21170 | -
Adenosylcobalamin transport via ABC system | Adenosylcobalamin [extracellular space] + ATP [cytosol] + Water [cytosol] → Adenosylcobalamin [cytosol] + ADP [cytosol] + proton [cytosol] + hydrogenphosphate [cytosol] | several | - | 1053228.3.571_54.peg | -
L-alanyl-L-aspartate transport via ABC system | L-alanyl-L-aspartate [extracellular space] + ATP [cytosol] + Water [cytosol] → ADP [cytosol] + L-alanyl-L-aspartate [cytosol] + proton [cytosol] + hydrogenphosphate [cytosol] | several | - | (IIK_RS23470 or IIK_RS18230 or IIK_RS02125 or IIK_RS19560 or IIK_RS23265) or (IIK_RS23480 or IIK_RS12425 or IIK_RS19570 or IIK_RS02140 or IIK_RS20090 or IIK_RS12990 or IIK_RS18240) or (IIK_RS19565 or IIK_RS20905 or IIK_RS23270 or IIK_RS23475 or IIK_RS02130 or IIK_RS18235) or (IIK_RS23465 or IIK_RS10195 or IIK_RS19580 or IIK_RS07035 or IIK_RS23440 or IIK_RS02145 or IIK_RS14980 or IIK_RS23435 or IIK_RS07040 or IIK_RS18865 or IIK_RS15140 or IIK_RS18220 or IIK_RS18250 or IIK_RS20925 or IIK_RS23290 or IIK_RS13985 or IIK_RS10395 or IIK_RS07030 or IIK_RS19900) | -
L-alanyl-L-glutamine transport via ABC system | L-alanyl-L-glutamine [extracellular space] + ATP [cytosol] + Water [cytosol] → ADP [cytosol] + L-alanyl-L-glutamine [cytosol] + proton [cytosol] + hydrogenphosphate [cytosol] | several | - | (IIK_RS18230 or IIK_RS23470 or IIK_RS19560 or IIK_RS02125 or IIK_RS23265) or (IIK_RS19570 or IIK_RS12425 or IIK_RS23480 or IIK_RS18240 or IIK_RS12990 or IIK_RS20090 or IIK_RS02140) or (IIK_RS20905 or IIK_RS19565 or IIK_RS23475 or IIK_RS23270 or IIK_RS02130 or IIK_RS18235) or (IIK_RS15140 or IIK_RS18220 or IIK_RS18250 or IIK_RS20925 or IIK_RS23290 or IIK_RS13985 or IIK_RS10395 or IIK_RS07030 or IIK_RS19900 or IIK_RS23465 or IIK_RS10195 or IIK_RS19580 or IIK_RS07035 or IIK_RS23440 or IIK_RS02145 or IIK_RS14980 or IIK_RS23435 or IIK_RS07040 or IIK_RS18865) | -
L-alanyl-L-glutamate transport via ABC system | L-alanyl-L-glutamate [extracellular space] + ATP [cytosol] + Water [cytosol] → ADP [cytosol] + L-alanyl-L-glutamate [cytosol] + proton [cytosol] + hydrogenphosphate [cytosol] | several | - | (IIK_RS23470 or IIK_RS18230 or IIK_RS02125 or IIK_RS19560 or IIK_RS23265) or (IIK_RS12425 or IIK_RS19570 or IIK_RS23480 or IIK_RS12990 or IIK_RS18240 or IIK_RS02140 or IIK_RS20090) or (IIK_RS20905 or IIK_RS19565 or IIK_RS23270 or IIK_RS23475 or IIK_RS02130 or IIK_RS18235) or (IIK_RS10195 or IIK_RS19580 or IIK_RS23465 or IIK_RS23440 or IIK_RS07035 or IIK_RS14980 or IIK_RS02145 or IIK_RS18865 or IIK_RS23435 or IIK_RS07040 or IIK_RS15140 or IIK_RS18220 or IIK_RS18250 or IIK_RS13985 or IIK_RS20925 or IIK_RS23290 or IIK_RS07030 or IIK_RS10395 or IIK_RS19900) | -
L-alanylglycine transport via ABC system | L-alanylglycine [extracellular space] + ATP [cytosol] + Water [cytosol] → ADP [cytosol] + L-alanylglycine [cytosol] + proton [cytosol] + hydrogenphosphate [cytosol] | several | - | (IIK_RS23470 or IIK_RS18230 or IIK_RS23265 or IIK_RS02125 or IIK_RS19560) or (IIK_RS23480 or IIK_RS12425 or IIK_RS19570 or IIK_RS02140 or IIK_RS20090 or IIK_RS12990 or IIK_RS18240) or (IIK_RS20905 or IIK_RS19565 or IIK_RS02130 or IIK_RS18235 or IIK_RS23475 or IIK_RS23270) or (IIK_RS02145 or IIK_RS14980 or IIK_RS23435 or IIK_RS07040 or IIK_RS18865 or IIK_RS23465 or IIK_RS10195 or IIK_RS19580 or IIK_RS07035 or IIK_RS23440 or IIK_RS10395 or IIK_RS07030 or IIK_RS19900 or IIK_RS15140 or IIK_RS18220 or IIK_RS18250 or IIK_RS20925 or IIK_RS23290 or IIK_RS13985) | -
L-alanyl-L-histidine transport via ABC system | L-alanyl-L-histidine [extracellular space] + ATP [cytosol] + Water [cytosol] → ADP [cytosol] + L-alanyl-L-histidine [cytosol] + proton [cytosol] + hydrogenphosphate [cytosol] | several | - | (IIK_RS18230 or IIK_RS23470 or IIK_RS19560 or IIK_RS02125 or IIK_RS23265) or (IIK_RS20090 or IIK_RS02140 or IIK_RS18240 or IIK_RS12990 or IIK_RS23480 or IIK_RS19570 or IIK_RS12425) or (IIK_RS19565 or IIK_RS20905 or IIK_RS18235 or IIK_RS02130 or IIK_RS23475 or IIK_RS23270) or (IIK_RS18250 or IIK_RS15140 or IIK_RS18220 or IIK_RS13985 or IIK_RS20925 or IIK_RS23290 or IIK_RS07030 or IIK_RS10395 or IIK_RS19900 or IIK_RS19580 or IIK_RS10195 or IIK_RS23465 or IIK_RS23440 or IIK_RS07035 or IIK_RS14980 or IIK_RS02145 or IIK_RS18865 or IIK_RS07040 or IIK_RS23435) | -
L-alanyl-L-leucine transport via ABC system | L-alanyl-L-leucine [extracellular space] + ATP [cytosol] + Water [cytosol] → ADP [cytosol] + L-alanyl-L-leucine [cytosol] + proton [cytosol] + hydrogenphosphate [cytosol] | several | - | (IIK_RS23265 or IIK_RS02125 or IIK_RS19560 or IIK_RS23470 or IIK_RS18230) or (IIK_RS18240 or IIK_RS12990 or IIK_RS20090 or IIK_RS02140 or IIK_RS19570 or IIK_RS12425 or IIK_RS23480) or (IIK_RS20905 or IIK_RS19565 or IIK_RS23475 or IIK_RS23270 or IIK_RS02130 or IIK_RS18235) or (IIK_RS18250 or IIK_RS15140 or IIK_RS18220 or IIK_RS20925 or IIK_RS23290 or IIK_RS13985 or IIK_RS10395 or IIK_RS07030 or IIK_RS19900 or IIK_RS23465 or IIK_RS19580 or IIK_RS10195 or IIK_RS07035 or IIK_RS23440 or IIK_RS02145 or IIK_RS14980 or IIK_RS07040 or IIK_RS23435 or IIK_RS18865) | -
Transport of Alanine via Pat4 | L-alanine [extracellular space] ⇌ L-alanine [cytosol] | several | - | 1053228.3.4154.peg | -
L-alanyl-L-threonine transport via ABC system | L-alanyl-L-threonine [extracellular space] + ATP [cytosol] + Water [cytosol] → ADP [cytosol] + L-alanyl-L-threonine [cytosol] + proton [cytosol] + hydrogenphosphate [cytosol] | several | - | (IIK_RS19560 or IIK_RS02125 or IIK_RS23265 or IIK_RS18230 or IIK_RS23470) or (IIK_RS02140 or IIK_RS20090 or IIK_RS12990 or IIK_RS18240 or IIK_RS23480 or IIK_RS12425 or IIK_RS19570) or (IIK_RS20905 or IIK_RS19565 or IIK_RS02130 or IIK_RS18235 or IIK_RS23270 or IIK_RS23475) or (IIK_RS19900 or IIK_RS10395 or IIK_RS07030 or IIK_RS23290 or IIK_RS20925 or IIK_RS13985 or IIK_RS18250 or IIK_RS18220 or IIK_RS15140 or IIK_RS07040 or IIK_RS23435 or IIK_RS18865 or IIK_RS02145 or IIK_RS14980 or IIK_RS07035 or IIK_RS23440 or IIK_RS23465 or IIK_RS19580 or IIK_RS10195) | -
Alanine-Sodium Symporter | L-alanine [extracellular space] + Sodium [extracellular space] → L-alanine [cytosol] + Sodium [cytosol] | several | - | IIK_RS10500 or IIK_RS26605 or IIK_RS26555 or IIK_RS21015 or IIK_RS26550 | -
arbutin transport via PEP:Pyr PTS | Arbutin [extracellular space] + Phosphoenolpyruvate [cytosol] → Arbutin 6-phosphate [cytosol] + Pyruvate [cytosol] | several | - | unknown gene and IIK_RS19350 and IIK_RS19350 and IIK_RS04675 and IIK_RS19350 | -
L-arabinose transport via ABC system | L-arabinose [extracellular space] + ATP [cytosol] + Water [cytosol] → ADP [cytosol] + L-arabinose [cytosol] + proton [cytosol] + hydrogenphosphate [cytosol] | several | 3.6.3.17 | IIK_RS14215 | -
L-arginine transport via ABC system | L-arginine [extracellular space] + ATP [cytosol] + Water [cytosol] → ADP [cytosol] + L-arginine [cytosol] + proton [cytosol] + hydrogenphosphate [cytosol] | several | 3.6.3.21 | 1053228.3.802_28.peg or 1053228.3.803.peg | -
L arginine transport in via proton symport | L-arginine [extracellular space] + proton [extracellular space] → L-arginine [cytosol] + proton [cytosol] | several | - | IIK_RS20990 or IIK_RS09705 or IIK_RS22135 or IIK_RS20660 | -
arsenobetaine transport in via ABC system | Arsenobetaine [extracellular space] + ATP [cytosol] + Water [cytosol] → ADP [cytosol] + Arsenobetaine [cytosol] + proton [cytosol] + hydrogenphosphate [cytosol] | several | - | (IIK_RS12925 or IIK_RS10720) and (IIK_RS12920 or IIK_RS10725) and (IIK_RS10715 or IIK_RS12920) | -
arsenobetaine transport in via proton symport | Arsenobetaine [extracellular space] + proton [extracellular space] ⇌ Arsenobetaine [cytosol] + proton [cytosol] | several | - | IIK_RS21400 or IIK_RS25755 | -
L-asparagine reversible transport via proton symport | L-asparagine [extracellular space] + proton [extracellular space] ⇌ L-asparagine [cytosol] + proton [cytosol] | several | - | - | -
arsenite transport via diffusion | arsenite [extracellular space] ⇌ arsenite [cytosol] | several | - | IIK_RS07575 or IIK_RS27315 or IIK_RS25820 | -
Arsenate transport via permease | arsenate [extracellular space] ⇌ arsenate [cytosol] | several | - | IIK_RS07575 or IIK_RS25820 or IIK_RS27315 | -
Aspartate transport via proton symport (2 H) irreversible | L-aspartate [extracellular space] + 2 proton [extracellular space] → L-aspartate [cytosol] + 2 proton [cytosol] | several | - | IIK_RS07025 | -
L-aspartate reversible transport via proton symport | L-aspartate [extracellular space] + proton [extracellular space] ⇌ L-aspartate [cytosol] + proton [cytosol] | several | - | IIK_RS16955 or IIK_RS15295 | -
Transport of (R)-3-hydroxybutanoate [extraorganism-cytosol](passive) | (R)-3-hydroxybutyrate [extracellular space] ⇌ (R)-3-hydroxybutyrate [cytosol] | several | - | IIK_RS13220 | -
R R butanediol transport inout via diffusion reversible | R R 2 3 Butanediol [cytosol] ⇌ R R 2 3 Butanediol [extracellular space] | several | - | - | -
Biotin transport via ABC system | ATP [cytosol] + Biotin [extracellular space] + Water [cytosol] → ADP [cytosol] + Biotin [cytosol] + proton [cytosol] + hydrogenphosphate [cytosol] | several | - | 1053228.3.1339_16.peg or 1053228.3.5429_16.peg | -
butanesulfonate transport via ABC system | ATP [cytosol] + butanesulfonate [extracellular space] + Water [cytosol] → ADP [cytosol] + butanesulfonate [cytosol] + proton [cytosol] + hydrogenphosphate [cytosol] | several | - | IIK_RS10025 and IIK_RS10015 and IIK_RS10020 | -
Butyrate Transport via Proton Symport, Reversible | Butyrate [extracellular space] + proton [extracellular space] ⇌ Butyrate [cytosol] + proton [cytosol] | several | - | IIK_RS08410 | -
Benzamide transport via proton symport | Benzamide [extracellular space] + proton [extracellular space] ⇌ Benzamide [cytosol] + proton [cytosol] | several | - | - | -
beta-glucuronidase reaction product export Benzoate | benzoate [cytosol] → benzoate [extracellular space] | several | - | - | -
Calcium transport via proton antiport, irreversible | calcium(2+) [extracellular space] + proton [cytosol] → calcium(2+) [cytosol] + proton [extracellular space] | several | - | IIK_RS22195 or WP_000482147.1 | -
cadmium transport out via ABC system | ATP [cytosol] + Cadmium [cytosol] + Water [cytosol] → ADP [cytosol] + Cadmium [extracellular space] + proton [cytosol] + hydrogenphosphate [cytosol] | several | 3.6.3.3, 3.6.3.46 | IIK_RS06325 or IIK_RS22240 | -
cadmium transport out via antiport, reversible | Cadmium [cytosol] + proton [extracellular space] + potassium [extracellular space] ⇌ Cadmium [extracellular space] + proton [cytosol] + potassium [cytosol] | several | - | IIK_RS15450 or IIK_RS06305 | -
potassium transport via uniport reversible (facilitated diffusion) | potassium [extracellular space] ⇌ potassium [cytosol] | several | - | - | -
potassium proton antiporter irreversible | proton [extracellular space] + potassium [cytosol] → proton [cytosol] + potassium [extracellular space] | several | - | IIK_RS17580 or IIK_RS05045 | -
H+/K+ Gastric/Non-Gastric P-ATPase And ABC ATPase | ATP [cytosol] + Water [cytosol] + potassium [extracellular space] → ADP [cytosol] + proton [extracellular space] + potassium [cytosol] + hydrogenphosphate [cytosol] | several | 3.6.3.10, 3.6.3.12 | IIK_RS20355 or IIK_RS20360 or IIK_RS20350 | -
Zinc transport out via antiport | proton [extracellular space] + potassium [extracellular space] + Zinc [cytosol] ⇌ proton [cytosol] + potassium [cytosol] + Zinc [extracellular space] | several | - | IIK_RS15450 or IIK_RS06305 | -
zinc transport via ABC system | ATP [cytosol] + Water [cytosol] + Zinc [extracellular space] → ADP [cytosol] + proton [cytosol] + hydrogenphosphate [cytosol] + Zinc [cytosol] | several | 3.6.3.5 | IIK_RS03350 and IIK_RS03355 and IIK_RS14015 | -
cellobiose transport via PEPPyr PTS | cellobiose [extracellular space] + Phosphoenolpyruvate [cytosol] → 6-Phospho-beta-D-glucosyl-(1,4)-D-glucose [cytosol] + Pyruvate [cytosol] | several | - | ((IIK_RS20140 or IIK_RS25915 or IIK_RS25890) and (IIK_RS25920 or IIK_RS20150 or IIK_RS25895)) or (IIK_RS20145 or IIK_RS25885 or IIK_RS25910) | -
L-cysteinylglycine transport via ABC system | ATP [cytosol] + L-cysteinylglycine [extracellular space] + Water [cytosol] → ADP [cytosol] + L-cysteinylglycine [cytosol] + proton [cytosol] + hydrogenphosphate [cytosol] | several | - | (IIK_RS19560 or IIK_RS02125 or IIK_RS23265 or IIK_RS18230 or IIK_RS23470) or (IIK_RS12990 or IIK_RS18240 or IIK_RS02140 or IIK_RS20090 or IIK_RS12425 or IIK_RS19570 or IIK_RS23480) or (IIK_RS20905 or IIK_RS19565 or IIK_RS23270 or IIK_RS23475 or IIK_RS18235 or IIK_RS02130) or (IIK_RS18250 or IIK_RS18220 or IIK_RS15140 or IIK_RS13985 or IIK_RS23290 or IIK_RS20925 or IIK_RS07030 or IIK_RS10395 or IIK_RS19900 or IIK_RS19580 or IIK_RS10195 or IIK_RS23465 or IIK_RS23440 or IIK_RS07035 or IIK_RS14980 or IIK_RS02145 or IIK_RS18865 or IIK_RS07040 or IIK_RS23435) | -
choline transport via proton symport, reversible | Choline [extracellular space] + proton [extracellular space] ⇌ Choline [cytosol] + proton [cytosol] | several | - | IIK_RS24720 | -
citrate transport in via proton symport | Citrate [extracellular space] + proton [extracellular space] → Citrate [cytosol] + proton [cytosol] | several | - | - | -
CO2 Transporter via Diffusion | Carbon dioxide [extracellular space] ⇌ Carbon dioxide [cytosol] | several | - | - | -
cobalt transport in/out via permease (no H+) | Co2+ [cytosol] ⇌ Co2+ [extracellular space] | several | - | IIK_RS13940 or IIK_RS04470 or WP_033674161.1 or IIK_RS09085 | -
Crotono-betaine ABC transport | ATP [cytosol] + crotonobetaine [extracellular space] + Water [cytosol] → ADP [cytosol] + crotonobetaine [cytosol] + proton [cytosol] + hydrogenphosphate [cytosol] | several | - | (IIK_RS10715 or IIK_RS12920) and (IIK_RS10725 or IIK_RS12920) and (IIK_RS10720 or IIK_RS12925) | -
L-cysteine reversible transport via proton symport | L-cysteine [extracellular space] + proton [extracellular space] ⇌ L-cysteine [cytosol] + proton [cytosol] | several | - | - | -
Cytidine Transport in via Proton Symport, Reversible | Cytidine [extracellular space] + proton [extracellular space] ⇌ Cytidine [cytosol] + proton [cytosol] | several | - | IIK_RS21170 or IIK_RS25775 | -
deoxyadenosine transport in via proton symport reversible | 2-deoxyadenosine [extracellular space] + proton [extracellular space] ⇌ 2-deoxyadenosine [cytosol] + proton [cytosol] | several | - | (IIK_RS21170 or IIK_RS25775) and unknown gene | -
D-Alanine Transport via Proton Symport | D-alanine [extracellular space] + proton [extracellular space] ⇌ D-alanine [cytosol] + proton [cytosol] | several | - | IIK_RS20715 or (IIK_RS20715 and unknown gene) | -
deoxycytidine transport in via proton symport reversible | Deoxycytidine [extracellular space] + proton [extracellular space] ⇌ Deoxycytidine [cytosol] + proton [cytosol] | several | - | IIK_RS21170 or IIK_RS25775 | -
Dextrin uptake via ABC transporter | ATP [cytosol] + Dextrin [extracellular space] + Water [cytosol] → ADP [cytosol] + Dextrin [cytosol] + proton [cytosol] + hydrogenphosphate [cytosol] | several | - | - | -
Gemcitabine (2,2-difluorodeoxycytidine) Purine nucleoside ABC transporter | ATP [cytosol] + Gemcitabine [extracellular space] + Water [cytosol] → ADP [cytosol] + Gemcitabine [cytosol] + proton [cytosol] + hydrogenphosphate [cytosol] | several | - | - | -
2,2-Difluorodeoxyuridine export | 2,2-Difluorodeoxyuridine [cytosol] → 2,2-Difluorodeoxyuridine [extracellular space] | several | - | - | -
deoxyguanosine transport in via proton symport | Deoxyguanosine [extracellular space] + proton [extracellular space] → Deoxyguanosine [cytosol] + proton [cytosol] | several | - | IIK_RS21170 or IIK_RS25775 | -
deoxyinosine transport in via proton symport | Deoxyinosine [extracellular space] + proton [extracellular space] → Deoxyinosine [cytosol] + proton [cytosol] | several | - | IIK_RS21170 or IIK_RS25775 | -
Deoxyribose transport via ABC system | ATP [cytosol] + 2-deoxy-D-ribose [extracellular space] + Water [cytosol] → ADP [cytosol] + 2-deoxy-D-ribose [cytosol] + proton [cytosol] + hydrogenphosphate [cytosol] | several | - | IIK_RS20875 and IIK_RS20860 and (IIK_RS08895 or IIK_RS20870) and (IIK_RS20865 or IIK_RS08900) | -
d_Serine transport via proton symport | proton [extracellular space] + D-serine [extracellular space] ⇌ proton [cytosol] + D-serine [cytosol] | several | - | IIK_RS20715 | -
deoxyuridine transport in via proton symport | Deoxyuridine [extracellular space] + proton [extracellular space] → Deoxyuridine [cytosol] + proton [cytosol] | several | - | IIK_RS21170 or IIK_RS25775 | -
D-Lactate Transport via Proton Symport | proton [extracellular space] + D-lactate [extracellular space] ⇌ proton [cytosol] + D-lactate [cytosol] | several | - | - | -
ethanesulfonate transport via ABC system | ATP [cytosol] + ethanesulfonate [extracellular space] + Water [cytosol] → ADP [cytosol] + ethanesulfonate [cytosol] + proton [cytosol] + hydrogenphosphate [cytosol] | several | - | IIK_RS10020 and IIK_RS10015 and IIK_RS10025 | -
ethanol reversible transport via proton symport | Ethanol [extracellular space] + proton [extracellular space] ⇌ Ethanol [cytosol] + proton [cytosol] | several | - | - | -
5-fluorocytosine transport via Faciliated Diffusion | 5-Fluorocytosine [extracellular space] ⇌ 5-Fluorocytosine [cytosol] | several | - | 1053228.3.413.peg | -
iron (II) transport via ABC system | ATP [cytosol] + Fe2+ [extracellular space] + Water [cytosol] → ADP [cytosol] + Fe2+ [cytosol] + proton [cytosol] + hydrogenphosphate [cytosol] | several | - | IIK_RS20615 or IIK_RS00515 or IIK_RS20610 | -
iron (III) transport via ABC system | ATP [cytosol] + Fe3+ [extracellular space] + Water [cytosol] → ADP [cytosol] + Fe3+ [cytosol] + proton [cytosol] + hydrogenphosphate [cytosol] | several | 3.6.3.30 | - | -
Ferrichrome transport via ABC module | ATP [cytosol] + Ferrichrome [extracellular space] + Water [cytosol] → ADP [cytosol] + Ferrichrome [cytosol] + proton [cytosol] + hydrogenphosphate [cytosol] | several | - | unknown genes and (IIK_RS07560 or IIK_RS22585 or IIK_RS25025) and unknown gene | -
iron (III) dicitrate transport via ABC system | ATP [cytosol] + 2 Citrate [extracellular space] + Fe3+ [extracellular space] + Water [cytosol] → ADP [cytosol] + 2 Citrate [cytosol] + Fe3+ [cytosol] + proton [cytosol] + hydrogenphosphate [cytosol] | several | - | IIK_RS07565 or IIK_RS13055 | -
Folate Transport by ABCa11 | ATP [cytosol] + Folate [cytosol] + Water [cytosol] → ADP [cytosol] + Folate [extracellular space] + proton [cytosol] + hydrogenphosphate [cytosol] | several | - | 1053228.3.4717_26.peg or 1053228.3.4718_27.peg or 1053228.3.4719_27.peg | -
formate transport in via proton symport | Formate [extracellular space] + proton [extracellular space] ⇌ Formate [cytosol] + proton [cytosol] | several | - | IIK_RS07125 or IIK_RS06340 | -
D-fructose transport via PEP:Pyr PTS | D-Fructose [extracellular space] + Phosphoenolpyruvate [cytosol] → D-Fructose 1-phosphate [cytosol] + Pyruvate [cytosol] | several | - | IIK_RS06395 and IIK_RS06395 and unknown gene and IIK_RS06395 and IIK_RS04675 | -
Transport of D-Fructose via Uniport | D-Fructose [extracellular space] ⇌ D-Fructose [cytosol] | several | - | - | -
Fumarate transport via proton symport (2 H) | Fumarate [extracellular space] + 2 proton [extracellular space] → Fumarate [cytosol] + 2 proton [cytosol] | several | - | IIK_RS07025 | -
Galactitol transport via PEP:Pyr PTS | galactitol [extracellular space] + Phosphoenolpyruvate [cytosol] → Galactitol 1-phosphate [cytosol] + Pyruvate [cytosol] | several | - | IIK_RS04675 and unknown genes | -
D-glucosamine transport via PEP:Pyr PTS | D-Glucosamine [extracellular space] + Phosphoenolpyruvate [cytosol] → D-Glucosamine 6-phosphate [cytosol] + Pyruvate [cytosol] | several | - | unknown gene and IIK_RS04675 | -
gbbtn[c] ABC transport | ATP [cytosol] + gamma-butyrobetaine [extracellular space] + Water [cytosol] → ADP [cytosol] + gamma-butyrobetaine [cytosol] + proton [cytosol] + hydrogenphosphate [cytosol] | several | - | (IIK_RS12920 or IIK_RS10715) and (IIK_RS10725 or IIK_RS12920) and (IIK_RS10720 or IIK_RS12925) | -
Glycoaldehydye reversible transport | glycolaldehyde [extracellular space] ⇌ glycolaldehyde [cytosol] | several | - | - | -
D-gluconate transport via proton symport, reversible | D-gluconate [extracellular space] + proton [extracellular space] ⇌ D-gluconate [cytosol] + proton [cytosol] | several | - | IIK_RS23580 | -
D-glucose transport via ABC system | ATP [cytosol] + D-glucose [extracellular space] + Water [cytosol] → ADP [cytosol] + D-glucose [cytosol] + proton [cytosol] + hydrogenphosphate [cytosol] | several | 3.6.3.17 | IIK_RS14215 | -
D-glucose transport via PEP:Pyr PTS | D-glucose [extracellular space] + Phosphoenolpyruvate [cytosol] → D-Glucose 6-phosphate [cytosol] + Pyruvate [cytosol] | several | - | unknown genes and IIK_RS25325) or (IIK_RS04675 and unknown gene and IIK_RS25325 and unknown genes or (IIK_RS22445 and IIK_RS22445) | -
L-glutamate transport via proton symport, reversible | L-glutamate [extracellular space] + proton [extracellular space] ⇌ L-glutamate [cytosol] + proton [cytosol] | several | - | IIK_RS17180 or (IIK_RS16955 or IIK_RS15295) | -
Glycyl-L-asparagine transport via ABC system | ATP [cytosol] + Glycyl-L-asparagine [extracellular space] + Water [cytosol] → ADP [cytosol] + Glycyl-L-asparagine [cytosol] + proton [cytosol] + hydrogenphosphate [cytosol] | several | - | (IIK_RS18230 or IIK_RS23470 or IIK_RS23265 or IIK_RS19560 or IIK_RS02125) or (IIK_RS23480 or IIK_RS12425 or IIK_RS19570 or IIK_RS02140 or IIK_RS20090 or IIK_RS12990 or IIK_RS18240) or (IIK_RS19565 or IIK_RS20905 or IIK_RS23270 or IIK_RS23475 or IIK_RS02130 or IIK_RS18235) or (IIK_RS20925 or IIK_RS23290 or IIK_RS13985 or IIK_RS18250 or IIK_RS18220 or IIK_RS15140 or IIK_RS19900 or IIK_RS10395 or IIK_RS07030 or IIK_RS07035 or IIK_RS23440 or IIK_RS23465 or IIK_RS19580 or IIK_RS10195 or IIK_RS07040 or IIK_RS23435 or IIK_RS18865 or IIK_RS02145 or IIK_RS14980) | -
Glycyl-L-aspartate transport via ABC system | ATP [cytosol] + Glycyl-L-aspartate [extracellular space] + Water [cytosol] → ADP [cytosol] + Glycyl-L-aspartate [cytosol] + proton [cytosol] + hydrogenphosphate [cytosol] | several | - | (IIK_RS23470 or IIK_RS18230 or IIK_RS02125 or IIK_RS19560 or IIK_RS23265) or (IIK_RS19570 or IIK_RS12425 or IIK_RS23480 or IIK_RS18240 or IIK_RS12990 or IIK_RS20090 or IIK_RS02140) or (IIK_RS18235 or IIK_RS02130 or IIK_RS23270 or IIK_RS23475 or IIK_RS19565 or IIK_RS20905) or (IIK_RS19900 or IIK_RS07030 or IIK_RS10395 or IIK_RS13985 or IIK_RS20925 or IIK_RS23290 or IIK_RS18250 or IIK_RS18220 or IIK_RS15140 or IIK_RS18865 or IIK_RS07040 or IIK_RS23435 or IIK_RS14980 or IIK_RS02145 or IIK_RS23440 or IIK_RS07035 or IIK_RS19580 or IIK_RS10195 or IIK_RS23465) | -
Glycine betaine transport via ABC system | ATP [cytosol] + glycine betaine [extracellular space] + Water [cytosol] → ADP [cytosol] + glycine betaine [cytosol] + proton [cytosol] + hydrogenphosphate [cytosol] | several | - | ((IIK_RS10725 or IIK_RS12920) and (IIK_RS10720 or IIK_RS12925) and (IIK_RS12920 or IIK_RS10715)) or (IIK_RS12925 or IIK_RS10720) | -
Glycine betaine transport via proton symport, reversible | glycine betaine [extracellular space] + proton [extracellular space] ⇌ glycine betaine [cytosol] + proton [cytosol] | several | - | IIK_RS21400 or IIK_RS25755 | -
sn-Glycerol 3-phosphate transport via ABC system | ATP [cytosol] + Glycerol 3-phosphate [extracellular space] + Water [cytosol] → ADP [cytosol] + Glycerol 3-phosphate [cytosol] + proton [cytosol] + hydrogenphosphate [cytosol] | several | 3.6.3.20 | IIK_RS21335 or IIK_RS21320 or IIK_RS21325 or IIK_RS21330 | -
glycerol-3-phosphate transport in via proton symport irreversible | Glycerol 3-phosphate [extracellular space] + proton [extracellular space] → Glycerol 3-phosphate [cytosol] + proton [cytosol] | several | - | WP_000466370.1 or IIK_RS20900 | -
Gly-Cys ABC transporter | ATP [cytosol] + Gly-Cys [extracellular space] + Water [cytosol] → ADP [cytosol] + Gly-Cys [cytosol] + proton [cytosol] + hydrogenphosphate [cytosol] | several | - | (IIK_RS23470 or IIK_RS18230 or IIK_RS23265 or IIK_RS02125 or IIK_RS19560) or (IIK_RS20090 or IIK_RS02140 or IIK_RS18240 or IIK_RS12990 or IIK_RS23480 or IIK_RS19570 or IIK_RS12425) or (IIK_RS18235 or IIK_RS02130 or IIK_RS23270 or IIK_RS23475 or IIK_RS19565 or IIK_RS20905) or (IIK_RS10395 or IIK_RS07030 or IIK_RS19900 or IIK_RS18250 or IIK_RS15140 or IIK_RS18220 or IIK_RS20925 or IIK_RS23290 or IIK_RS13985 or IIK_RS02145 or IIK_RS14980 or IIK_RS07040 or IIK_RS23435 or IIK_RS18865 or IIK_RS23465 or IIK_RS19580 or IIK_RS10195 or IIK_RS07035 or IIK_RS23440) | -
Glycerol Transport via Channel | Glycerol [cytosol] ⇌ Glycerol [extracellular space] | several | - | IIK_RS19045 | -
Glycyl-L-glutamine transport via ABC system | ATP [cytosol] + Glycyl-L-glutamine [extracellular space] + Water [cytosol] → ADP [cytosol] + Glycyl-L-glutamine [cytosol] + proton [cytosol] + hydrogenphosphate [cytosol] | several | - | (IIK_RS23470 or IIK_RS18230 or IIK_RS02125 or IIK_RS19560 or IIK_RS23265) or (IIK_RS23480 or IIK_RS12425 or IIK_RS19570 or IIK_RS02140 or IIK_RS20090 or IIK_RS12990 or IIK_RS18240) or (IIK_RS18235 or IIK_RS02130 or IIK_RS23475 or IIK_RS23270 or IIK_RS19565 or IIK_RS20905) or (IIK_RS19900 or IIK_RS10395 or IIK_RS07030 or IIK_RS20925 or IIK_RS23290 or IIK_RS13985 or IIK_RS18250 or IIK_RS15140 or IIK_RS18220 or IIK_RS07040 or IIK_RS23435 or IIK_RS18865 or IIK_RS02145 or IIK_RS14980 or IIK_RS07035 or IIK_RS23440 or IIK_RS23465 or IIK_RS19580 or IIK_RS10195) | -